Pathway: Degradation of aromatic compounds - Amygdalobacter indicium
KEGG pathway aim01220
Organism: Amygdalobacter indicium (Prokaryotes > Bacteria > Clostridia > Amygdalobacter)
Projected from a reference pathway through KEGG orthologs, so not all of it need apply to this organism.
Only part of this genome's gene assignments is listed here.
Class: Pathway map

Reactions:
* Acetaldehyde => Acetyl-CoA. Acetaldehyde + CoA + NAD+ <=> Acetyl-CoA + NADH + H+ (R00228, EC 1.2.1.10). Catalysed by acetaldehyde dehydrogenase / alcohol dehydrogenase: adhE (PYS61_03795).
* 1-Hydroxymethylnaphthalene => 1-Naphthaldehyde. 1-Hydroxymethylnaphthalene + NAD+ <=> 1-Naphthaldehyde + NADH + H+ (R06917, EC 1.1.1.1). Catalysed by acetaldehyde dehydrogenase / alcohol dehydrogenase: adhE.
* (2-Naphthyl)methanol => 2-Naphthaldehyde. (2-Naphthyl)methanol + NAD+ <=> 2-Naphthaldehyde + NADH + H+ (R06927, EC 1.1.1.1). Catalysed by acetaldehyde dehydrogenase / alcohol dehydrogenase: adhE.
